B_adolescentis (behzadk/ParaGEM): Cell wall
Organism: an organism or community that the file does not name
8 reactions.
The model file names no subsystems; reactions are grouped by the subsystem or pathway that their identifiers have in BiGG, VMH, KEGG or MetaCyc, so a group may be only a fragment of its pathway.

1. Lipoteichoic acid synthesis  n24   linked  glucose substituted (LIPO1S24_BS)
   2400 UDPglucose + 2400 CDPglycerol + Diglucosyl 1 2 diacylglycerol => 2400 CMP + 4800 H+ + 2400 UDP + Lipoteichoic acid n24 linked glucose substituted  (cytosol)

2. Lipoteichoic acid synthesis  n24   linked  N acetylglucosamine substituted (LIPO2S24_BS)
   2400 UDP-N-acetyl-D-glucosamine + 2400 CDPglycerol + Diglucosyl 1 2 diacylglycerol => 2400 CMP + 4800 H+ + 2400 UDP + Lipoteichoic acid n24 linked N acetyl D glucosamine  (cytosol)

3. Lipoteichoic acid synthesis  n24   unliked  D alanine substituted (LIPO3S24_BS)
   2400 D-Alanine + 2400 ATP + 2400 H2O + 2400 CDPglycerol + Diglucosyl 1 2 diacylglycerol => 2400 AMP + 2400 CMP + 4800 H+ + 2400 Diphosphate + Lipoteichoic acid n24 linked D alanine substituted  (cytosol)

4. Lipoteichoic acid synthesis  n24   linked  unsubstituted (LIPO4S24_BS)
   2400 CDPglycerol + Diglucosyl 1 2 diacylglycerol => 2400 CMP + 2400 H+ + Lipoteichoic acid n24 linked unsubstituted  (cytosol)

5. Peptidoglycan subunit synthesis (PPTGS_BS)
   Undecaprenyl-diphospho-N-acetylmuramoyl-(N-acetylglucosamine)-L-ala-D-glu-meso-2,6-diaminopimeloyl-D-ala-D-ala => H+ + Undecaprenyl diphosphate + Peptidoglycan subunit of Bacillus subtilis  (cytosol)

6. Glycerol teichoic acid  n45   unlinked  unsubstituted (TECA1S45)
   UDP-N-acetyl-D-glucosamine + UDP-N-acetyl-D-mannosamine + 45 CDPglycerol => 45 CMP + 46 H+ + UDP + UMP + Glycerol teichoic acid n45 unlinked unsubstituted  (cytosol)

7. Glycerol teichoic acid  n45   unlinked  D ala substituted (TECA2S45)
   45 D-Alanine + 45 ATP + 45 H2O + UDP-N-acetyl-D-glucosamine + UDP-N-acetyl-D-mannosamine + 45 CDPglycerol => 45 AMP + 45 CMP + 91 H+ + 45 Diphosphate + UDP + UMP + Glycerol teichoic acid n45 unlinked D ala substituted  (cytosol)

8. Glycerol teichoic acid  n45   unlinked  glucose substituted (TECA3S45)
   H2O + UDP-N-acetyl-D-glucosamine + UDP-N-acetyl-D-mannosamine + 45 UDPglucose + 45 CDPglycerol => 45 CMP + 91 H+ + 46 UDP + UMP + Glycerol teichoic acid n45 unlinked glucose substituted  (cytosol)